AGORA 1.03 Achromobacter xylosoxidans A8: Transport, extracellular (part 1 of 2)
Organism: Achromobacter xylosoxidans A8
188 reactions and 334 genes.

- 2-Hydroxyphenylacetate [extracellular space] + proton [extracellular space] <=> 2-Hydroxyphenylacetate [cytosol] + proton [cytosol]. 2-Hydroxyphenylacetate transport in via proton symport reversible, no gene assigned.
- (3,4-dihydroxyphenyl)acetate [extracellular space] + proton [extracellular space] <=> (3,4-dihydroxyphenyl)acetate [cytosol] + proton [cytosol]. (3,4-dihydroxyphenyl)acetate transport in via proton symport reversible, no gene assigned.
- L-dopa [extracellular space] + proton [extracellular space] => L-dopa [cytosol] + proton [cytosol]. L-Dopa transport in via proton symport, no gene assigned.
- 3-hydroxycinnamic acid [extracellular space] + proton [extracellular space] <=> 3-hydroxycinnamic acid [cytosol] + proton [cytosol]. 3-hydroxycinnamic acid transport in via proton symport reversible, no gene assigned.
- 3-methyl-2-oxopentanoate [extracellular space] + proton [extracellular space] <=> 3-methyl-2-oxopentanoate [cytosol] + proton [cytosol]. 3-Methyl-2-oxopentanoate transport via proton symport reversible, no gene assigned.
- 4-Aminobenzoate [extracellular space] + proton [extracellular space] => 4-Aminobenzoate [cytosol] + proton [cytosol]. 4-aminobenzoic acid transport via proton symport, no gene assigned.
- (4-hydroxyphenyl)acetaldehyde [extracellular space] + proton [extracellular space] <=> (4-hydroxyphenyl)acetaldehyde [cytosol] + proton [cytosol]. (4-hydroxyphenyl)acetaldehyde transport in via proton symport reversible, no gene assigned.
- 5-hydroxy-L-tryptophan [extracellular space] + proton [extracellular space] => 5-hydroxy-L-tryptophan [cytosol] + proton [cytosol]. L-Dopa transport in via proton symport, no gene assigned.
- 5-Methylthioadenosine [extracellular space] <=> 5-Methylthioadenosine [cytosol]. Transport of 5-S-Methyl-5-Thioadenosine, no gene assigned.
- acetoacetate [extracellular space] + proton [extracellular space] <=> acetoacetate [cytosol] + proton [cytosol]. Acetoacetate Transport via Proton Symport, encoded by g.3268.peg.5040.
- N-acetyl-D-glucosamine [extracellular space] + Phosphoenolpyruvate [cytosol] => N-acetyl-D-glucosamine 6-phosphate(2-) [cytosol] + pyruvate [cytosol]. N-Acetyl-D-glucosamine transport via PEP:Pyr PTS, encoded by g.3268.peg.1847.
- acetate [extracellular space] <=> acetate [cytosol]. acetate transporter, no gene assigned.
- Adenosylcobalamin [extracellular space] + ATP [cytosol] + Water [cytosol] => Adenosylcobalamin [cytosol] + ADP [cytosol] + proton [cytosol] + hydrogenphosphate [cytosol]. Adenosylcobalamin transport via ABC system, encoded by (g.3268.peg.4703) and (g.3268.peg.4946).
- 2-Oxoglutarate [extracellular space] + proton [extracellular space] <=> 2-Oxoglutarate [cytosol] + proton [cytosol]. 2-oxoglutarate reversible transport via symport, encoded by g.3268.peg.3899.
- L-alanyl-L-aspartate [extracellular space] + ATP [cytosol] + Water [cytosol] => ADP [cytosol] + L-alanyl-L-aspartate [cytosol] + proton [cytosol] + hydrogenphosphate [cytosol]. L-alanyl-L-aspartate transport via ABC system, encoded by ((g.3268.peg.2687 or g.3268.peg.1115 or g.3268.peg.2313 or g.3268.peg.2030 or g.3268.peg.817 or g.3268.peg.464 or g.3268.peg.6232 or g.3268.peg.117)) or ((g.3268.peg.1868 or g.3268.peg.2728)) or ((g.3268.peg.1429 or g.3268.peg.613 or g.3268.peg.6283 or g.3268.peg.2766 or g.3268.peg.2581 or g.3268.peg.973 or g.3268.peg.6558 or g.3268.peg.2409)) or ((g.3268.peg.2276 or g.3268.peg.5873 or g.3268.peg.922 or g.3268.peg.3820 or g.3268.peg.3803 or g.3268.peg.334 or g.3268.peg.1246 or g.3268.peg.2377 or g.3268.peg.3920 or g.3268.peg.3747 or g.3268.peg.692)) or ((g.3268.peg.2106 or g.3268.peg.1628 or g.3268.peg.294 or g.3268.peg.6156 or g.3268.peg.3969)).
- L-alanyl-L-glutamine [extracellular space] + ATP [cytosol] + Water [cytosol] => ADP [cytosol] + L-alanyl-L-glutamine [cytosol] + proton [cytosol] + hydrogenphosphate [cytosol]. L-alanyl-L-glutamine transport via ABC system, encoded by ((g.3268.peg.2313 or g.3268.peg.2687 or g.3268.peg.1115 or g.3268.peg.464 or g.3268.peg.6232 or g.3268.peg.117 or g.3268.peg.2030 or g.3268.peg.817)) or ((g.3268.peg.1868 or g.3268.peg.2728)) or ((g.3268.peg.2581 or g.3268.peg.2766 or g.3268.peg.2409 or g.3268.peg.6558 or g.3268.peg.973 or g.3268.peg.613 or g.3268.peg.1429 or g.3268.peg.6283)) or ((g.3268.peg.692 or g.3268.peg.3747 or g.3268.peg.3920 or g.3268.peg.1246 or g.3268.peg.334 or g.3268.peg.2377 or g.3268.peg.3820 or g.3268.peg.3803 or g.3268.peg.5873 or g.3268.peg.922 or g.3268.peg.2276)) or ((g.3268.peg.6156 or g.3268.peg.3969 or g.3268.peg.2106 or g.3268.peg.1628 or g.3268.peg.294)).
- L-alanyl-L-glutamate [extracellular space] + ATP [cytosol] + Water [cytosol] => ADP [cytosol] + L-alanyl-L-glutamate [cytosol] + proton [cytosol] + hydrogenphosphate [cytosol]. L-alanyl-L-glutamate transport via ABC system, encoded by ((g.3268.peg.2313 or g.3268.peg.1115 or g.3268.peg.2687 or g.3268.peg.117 or g.3268.peg.6232 or g.3268.peg.464 or g.3268.peg.817 or g.3268.peg.2030)) or ((g.3268.peg.2728 or g.3268.peg.1868)) or ((g.3268.peg.6283 or g.3268.peg.613 or g.3268.peg.1429 or g.3268.peg.2409 or g.3268.peg.973 or g.3268.peg.6558 or g.3268.peg.2581 or g.3268.peg.2766)) or ((g.3268.peg.3747 or g.3268.peg.692 or g.3268.peg.2377 or g.3268.peg.1246 or g.3268.peg.334 or g.3268.peg.3920 or g.3268.peg.3803 or g.3268.peg.3820 or g.3268.peg.2276 or g.3268.peg.5873 or g.3268.peg.922)) or ((g.3268.peg.294 or g.3268.peg.1628 or g.3268.peg.2106 or g.3268.peg.3969 or g.3268.peg.6156)).
- L-alanylglycine [extracellular space] + ATP [cytosol] + Water [cytosol] => ADP [cytosol] + L-alanylglycine [cytosol] + proton [cytosol] + hydrogenphosphate [cytosol]. L-alanylglycine transport via ABC system, encoded by ((g.3268.peg.817 or g.3268.peg.2030 or g.3268.peg.117 or g.3268.peg.6232 or g.3268.peg.464 or g.3268.peg.1115 or g.3268.peg.2687 or g.3268.peg.2313)) or ((g.3268.peg.2728 or g.3268.peg.1868)) or ((g.3268.peg.6283 or g.3268.peg.613 or g.3268.peg.1429 or g.3268.peg.2409 or g.3268.peg.6558 or g.3268.peg.973 or g.3268.peg.2581 or g.3268.peg.2766)) or ((g.3268.peg.5873 or g.3268.peg.922 or g.3268.peg.2276 or g.3268.peg.3820 or g.3268.peg.3803 or g.3268.peg.3920 or g.3268.peg.334 or g.3268.peg.1246 or g.3268.peg.2377 or g.3268.peg.692 or g.3268.peg.3747)) or ((g.3268.peg.2106 or g.3268.peg.294 or g.3268.peg.1628 or g.3268.peg.6156 or g.3268.peg.3969)).
- L-alanyl-L-histidine [extracellular space] + ATP [cytosol] + Water [cytosol] => ADP [cytosol] + L-alanyl-L-histidine [cytosol] + proton [cytosol] + hydrogenphosphate [cytosol]. L-alanyl-L-histidine transport via ABC system, encoded by ((g.3268.peg.1115 or g.3268.peg.2687 or g.3268.peg.2313 or g.3268.peg.2030 or g.3268.peg.817 or g.3268.peg.117 or g.3268.peg.464 or g.3268.peg.6232)) or ((g.3268.peg.1868 or g.3268.peg.2728)) or ((g.3268.peg.6558 or g.3268.peg.973 or g.3268.peg.2409 or g.3268.peg.2766 or g.3268.peg.2581 or g.3268.peg.6283 or g.3268.peg.1429 or g.3268.peg.613)) or ((g.3268.peg.2377 or g.3268.peg.334 or g.3268.peg.1246 or g.3268.peg.3920 or g.3268.peg.3747 or g.3268.peg.692 or g.3268.peg.2276 or g.3268.peg.5873 or g.3268.peg.922 or g.3268.peg.3803 or g.3268.peg.3820)) or ((g.3268.peg.2106 or g.3268.peg.294 or g.3268.peg.1628 or g.3268.peg.6156 or g.3268.peg.3969)).
- L-alanyl-L-leucine [extracellular space] + ATP [cytosol] + Water [cytosol] => ADP [cytosol] + L-alanyl-L-leucine [cytosol] + proton [cytosol] + hydrogenphosphate [cytosol]. L-alanyl-L-leucine transport via ABC system, encoded by ((g.3268.peg.1115 or g.3268.peg.2687 or g.3268.peg.2313 or g.3268.peg.817 or g.3268.peg.2030 or g.3268.peg.117 or g.3268.peg.6232 or g.3268.peg.464)) or ((g.3268.peg.2728 or g.3268.peg.1868)) or ((g.3268.peg.2766 or g.3268.peg.2581 or g.3268.peg.973 or g.3268.peg.6558 or g.3268.peg.2409 or g.3268.peg.1429 or g.3268.peg.613 or g.3268.peg.6283)) or ((g.3268.peg.692 or g.3268.peg.3747 or g.3268.peg.3920 or g.3268.peg.2377 or g.3268.peg.334 or g.3268.peg.1246 or g.3268.peg.3803 or g.3268.peg.3820 or g.3268.peg.5873 or g.3268.peg.922 or g.3268.peg.2276)) or ((g.3268.peg.3969 or g.3268.peg.6156 or g.3268.peg.1628 or g.3268.peg.294 or g.3268.peg.2106)).
- L-alanyl-L-threonine [extracellular space] + ATP [cytosol] + Water [cytosol] => ADP [cytosol] + L-alanyl-L-threonine [cytosol] + proton [cytosol] + hydrogenphosphate [cytosol]. L-alanyl-L-threonine transport via ABC system, encoded by ((g.3268.peg.817 or g.3268.peg.2030 or g.3268.peg.117 or g.3268.peg.6232 or g.3268.peg.464 or g.3268.peg.1115 or g.3268.peg.2687 or g.3268.peg.2313)) or ((g.3268.peg.1868 or g.3268.peg.2728)) or ((g.3268.peg.6283 or g.3268.peg.1429 or g.3268.peg.613 or g.3268.peg.973 or g.3268.peg.6558 or g.3268.peg.2409 or g.3268.peg.2766 or g.3268.peg.2581)) or ((g.3268.peg.3747 or g.3268.peg.692 or g.3268.peg.2377 or g.3268.peg.334 or g.3268.peg.1246 or g.3268.peg.3920 or g.3268.peg.3803 or g.3268.peg.3820 or g.3268.peg.2276 or g.3268.peg.5873 or g.3268.peg.922)) or ((g.3268.peg.2106 or g.3268.peg.1628 or g.3268.peg.294 or g.3268.peg.6156 or g.3268.peg.3969)).
- L-alanine [extracellular space] + proton [extracellular space] <=> L-alanine [cytosol] + proton [cytosol]. L-Alanine Reversible Transport via Proton Symport, no gene assigned.
- Allantoin [extracellular space] + proton [extracellular space] <=> Allantoin [cytosol] + proton [cytosol]. Allatoin transport in via proton symport, encoded by g.3268.peg.2039.
- Arbutin [extracellular space] + Phosphoenolpyruvate [cytosol] => Arbutin 6-phosphate [cytosol] + pyruvate [cytosol]. arbutin transport via PEP:Pyr PTS, encoded by g.3268.peg.1847.
- D-Arabinose [extracellular space] + ATP [cytosol] + Water [cytosol] => ADP [cytosol] + D-Arabinose [cytosol] + proton [cytosol] + hydrogenphosphate [cytosol]. L-arabinose transport via ABC system, no gene assigned.
- L-arabinose [extracellular space] + ATP [cytosol] + Water [cytosol] => ADP [cytosol] + L-arabinose [cytosol] + proton [cytosol] + hydrogenphosphate [cytosol]. L-arabinose transport via ABC system (EC 3.6.3.17), encoded by g.3268.peg.396.
- L-argininium(1+) [extracellular space] + proton [extracellular space] <=> L-argininium(1+) [cytosol] + proton [cytosol]. L-arganine reversible transport via proton symport, no gene assigned.
- L-asparagine [extracellular space] + proton [extracellular space] <=> L-asparagine [cytosol] + proton [cytosol]. L-asparagine reversible transport via proton symport, no gene assigned.
- arsenite [extracellular space] <=> arsenite [cytosol]. arsenite transport via diffusion, encoded by g.3268.peg.1132.
- arsenate [extracellular space] <=> arsenate [cytosol]. Arsenate transport via permease, encoded by g.3268.peg.1132.
- L-aspartate(1-) [extracellular space] + ATP [cytosol] + Water [cytosol] => ADP [cytosol] + L-aspartate(1-) [cytosol] + proton [cytosol] + hydrogenphosphate [cytosol]. L-aspartate transport via ABC system (EC 3.6.3.21), encoded by (g.3268.peg.2390 or g.3268.peg.3074 or g.3268.peg.6594 or g.3268.peg.5742) and (g.3268.peg.6304 or g.3268.peg.5591 or g.3268.peg.2980 or g.3268.peg.3475) and (g.3268.peg.3399 or g.3268.peg.2573) and (g.3268.peg.3239 or g.3268.peg.6667 or g.3268.peg.5922 or g.3268.peg.4550 or g.3268.peg.5766 or g.3268.peg.2585 or g.3268.peg.5060 or g.3268.peg.4399).
- L-aspartate(1-) [extracellular space] + proton [extracellular space] <=> L-aspartate(1-) [cytosol] + proton [cytosol]. L-aspartate reversible transport via proton symport, no gene assigned.
- (R)-3-hydroxybutyrate [extracellular space] <=> (R)-3-hydroxybutyrate [cytosol]. Transport of (R)-3-hydroxybutanoate [extraorganism-cytosol](passive), encoded by g.3268.peg.1698.
- ATP [cytosol] + Biotin [extracellular space] + Water [cytosol] => ADP [cytosol] + Biotin [cytosol] + proton [cytosol] + hydrogenphosphate [cytosol]. Biotin transport via ABC system, encoded by g.3268.peg.480.
- ATP [cytosol] + butanesulfonate [extracellular space] + Water [cytosol] => ADP [cytosol] + butanesulfonate [cytosol] + proton [cytosol] + hydrogenphosphate [cytosol]. butanesulfonate transport via ABC system, encoded by (g.3268.peg.1668 or g.3268.peg.3680 or g.3268.peg.2145 or g.3268.peg.3744) and (g.3268.peg.3953 or g.3268.peg.3053 or g.3268.peg.840 or g.3268.peg.4579 or g.3268.peg.2238 or g.3268.peg.1494) and (g.3268.peg.354 or g.3268.peg.3322).
- butyrate [extracellular space] + proton [extracellular space] => butyrate [cytosol] + proton [cytosol]. Butyrate transport via proton symport, encoded by g.3268.peg.5040.
- calcium(2+) [extracellular space] + proton [cytosol] => calcium(2+) [cytosol] + proton [extracellular space]. Calcium transport via proton antiport, irreversible, encoded by unknown gene.
- ATP [cytosol] + Cob(I)alamin [extracellular space] + Water [cytosol] => ADP [cytosol] + Cob(I)alamin [cytosol] + proton [cytosol] + hydrogenphosphate [cytosol]. Cob(1)alamin transport via ABC system (EC 3.6.3.33), encoded by (g.3268.peg.4946) and (g.3268.peg.4536 or g.3268.peg.4611) and (g.3268.peg.4703).
- ATP [cytosol] + Cob(II)alamin [extracellular space] + Water [cytosol] => ADP [cytosol] + Cob(II)alamin [cytosol] + proton [cytosol] + hydrogenphosphate [cytosol]. Cob(II)alamin transport via ABC system, encoded by (g.3268.peg.4703) and (g.3268.peg.4946).
- ATP [cytosol] + Cadmium [cytosol] + Water [cytosol] => ADP [cytosol] + Cadmium [extracellular space] + proton [cytosol] + hydrogenphosphate [cytosol]. cadmium transport out via ABC system (EC 3.6.3.3, 3.6.3.46), encoded by g.3268.peg.434 or g.3268.peg.5847 or g.3268.peg.1904.
- Cadmium [cytosol] + proton [extracellular space] + potassium [extracellular space] <=> Cadmium [extracellular space] + proton [cytosol] + potassium [cytosol]. cadmium transport out via antiport, reversible, encoded by g.3268.peg.3077 or g.3268.peg.6671.
- potassium [extracellular space] <=> potassium [cytosol]. potassium transport via uniport reversible (facilitated diffusion), encoded by g.3268.peg.2093 or g.3268.peg.5771 or g.3268.peg.4203 or g.3268.peg.4296.
- proton [extracellular space] + potassium [cytosol] => proton [cytosol] + potassium [extracellular space]. potassium proton antiporter irreversible, encoded by ((g.3268.peg.5408)) or ((g.3268.peg.5278)).
- ATP [cytosol] + Water [cytosol] + potassium [extracellular space] => ADP [cytosol] + proton [extracellular space] + potassium [cytosol] + hydrogenphosphate [cytosol]. H+/K+ Gastric/Non-Gastric P-ATPase And ABC ATPase (EC 3.6.3.10, 3.6.3.12), encoded by ((g.3268.peg.759)) or ((g.3268.peg.684)) or ((g.3268.peg.896)).
- proton [extracellular space] + potassium [extracellular space] + Zinc [cytosol] <=> proton [cytosol] + potassium [cytosol] + Zinc [extracellular space]. Zinc transport out via antiport, encoded by g.3268.peg.3077 or g.3268.peg.6671.
- ATP [cytosol] + Water [cytosol] + Zinc [extracellular space] => ADP [cytosol] + proton [cytosol] + hydrogenphosphate [cytosol] + Zinc [cytosol]. zinc transport via ABC system (EC 3.6.3.5), encoded by (g.3268.peg.5734) and (g.3268.peg.5441) and (g.3268.peg.5650).
- ATP [cytosol] + L-cysteinylglycine [extracellular space] + Water [cytosol] => ADP [cytosol] + L-cysteinylglycine [cytosol] + proton [cytosol] + hydrogenphosphate [cytosol]. L-cysteinylglycine transport via ABC system, encoded by ((g.3268.peg.2687 or g.3268.peg.1115 or g.3268.peg.2313 or g.3268.peg.817 or g.3268.peg.2030 or g.3268.peg.6232 or g.3268.peg.464 or g.3268.peg.117)) or ((g.3268.peg.1868 or g.3268.peg.2728)) or ((g.3268.peg.6283 or g.3268.peg.1429 or g.3268.peg.613 or g.3268.peg.973 or g.3268.peg.6558 or g.3268.peg.2409 or g.3268.peg.2766 or g.3268.peg.2581)) or ((g.3268.peg.692 or g.3268.peg.3747 or g.3268.peg.3920 or g.3268.peg.2377 or g.3268.peg.334 or g.3268.peg.1246 or g.3268.peg.3803 or g.3268.peg.3820 or g.3268.peg.922 or g.3268.peg.5873 or g.3268.peg.2276)) or ((g.3268.peg.3969 or g.3268.peg.6156 or g.3268.peg.1628 or g.3268.peg.294 or g.3268.peg.2106)).
- Choline [extracellular space] + proton [extracellular space] <=> Choline [cytosol] + proton [cytosol]. choline transport via proton symport, reversible, encoded by g.3268.peg.790.
- carbon dioxide [extracellular space] <=> carbon dioxide [cytosol]. CO2 Transporter via Diffusion, encoded by unknown gene.
- Co2+ [cytosol] <=> Co2+ [extracellular space]. cobalt transport in/out via permease (no H+), encoded by unknown gene.
- cytosine [extracellular space] + proton [extracellular space] <=> cytosine [cytosol] + proton [cytosol]. cytosine transport inout via proton symporter, encoded by ((g.3268.peg.4485)) or ((g.3268.peg.2039)).
- L-cysteine [extracellular space] + proton [extracellular space] <=> L-cysteine [cytosol] + proton [cytosol]. L-cysteine reversible transport via proton symport, no gene assigned.
- 2-Dehydro-3-deoxy-D-gluconate [extracellular space] + proton [extracellular space] <=> 2-Dehydro-3-deoxy-D-gluconate [cytosol] + proton [cytosol]. 2-dehydro-3-deoxy-D-gluconate transport via proton symport, reversible, encoded by g.3268.peg.3695.
- 2,3-dihydroxicinnamic acid [extracellular space] + proton [extracellular space] <=> 2,3-dihydroxicinnamic acid [cytosol] + proton [cytosol]. 2,3-dihydroxicinnamic acid transport in via proton symport reversible, no gene assigned.
- 3-(2,3-Dihydroxyphenyl)propanoate [extracellular space] + proton [extracellular space] <=> 3-(2,3-Dihydroxyphenyl)propanoate [cytosol] + proton [cytosol]. 3-(2,3-Dihydroxyphenyl)propanoate transport in via proton symport reversible, no gene assigned.
- dopaminium(1+) [cytosol] + proton [cytosol] => dopaminium(1+) [extracellular space] + proton [extracellular space]. Dopamine transport out via proton symport, no gene assigned.
- ATP [cytosol] + 2-deoxy-D-ribose [extracellular space] + Water [cytosol] => ADP [cytosol] + 2-deoxy-D-ribose [cytosol] + proton [cytosol] + hydrogenphosphate [cytosol]. Deoxyribose transport via ABC system, encoded by (g.3268.peg.3972) and (g.3268.peg.3624 or g.3268.peg.5867).
- ATP [cytosol] + ethanesulfonate [extracellular space] + Water [cytosol] => ADP [cytosol] + ethanesulfonate [cytosol] + proton [cytosol] + hydrogenphosphate [cytosol]. ethanesulfonate transport via ABC system, encoded by (g.3268.peg.1668 or g.3268.peg.3680 or g.3268.peg.2145 or g.3268.peg.3744) and (g.3268.peg.2238 or g.3268.peg.4579 or g.3268.peg.1494 or g.3268.peg.3953 or g.3268.peg.3053 or g.3268.peg.840) and (g.3268.peg.3322 or g.3268.peg.354).
- ATP [cytosol] + Fe2+ [extracellular space] + Water [cytosol] => ADP [cytosol] + Fe2+ [cytosol] + proton [cytosol] + hydrogenphosphate [cytosol]. iron (II) transport via ABC system, no gene assigned.
- 2 Fe2+ + proton + Nicotinamide adenine dinucleotide <=> 2 Fe3+ + Nicotinamide adenine dinucleotide - reduced in the cytosol. Fe2 NAD oxidoreductase, encoded by g.3268.peg.2291 or g.3268.peg.2190.
- ATP [cytosol] + Fe3+ [extracellular space] + Water [cytosol] => ADP [cytosol] + Fe3+ [cytosol] + proton [cytosol] + hydrogenphosphate [cytosol]. iron (III) transport via ABC system (EC 3.6.3.30), encoded by unknown gene.
- ATP [cytosol] + 2 Citrate [extracellular space] + Fe3+ [extracellular space] + Water [cytosol] => ADP [cytosol] + 2 Citrate [cytosol] + Fe3+ [cytosol] + proton [cytosol] + hydrogenphosphate [cytosol]. iron (III) dicitrate transport via ABC system, encoded by g.3268.peg.6319.
- Citrate [extracellular space] + proton [extracellular space] <=> Citrate [cytosol] + proton [cytosol]. Active Transport, no gene assigned.
- D-Fructose [extracellular space] + Phosphoenolpyruvate [cytosol] => D-Fructose 1-phosphate [cytosol] + pyruvate [cytosol]. D-fructose transport via PEP:Pyr PTS, encoded by g.3268.peg.1847.
- Fumarate [extracellular space] + proton [extracellular space] <=> Fumarate [cytosol] + proton [cytosol]. fumarate reversible transport via symport, encoded by g.3268.peg.3809 or g.3268.peg.3816 or g.3268.peg.2848 or g.3268.peg.2029 or g.3268.peg.4449 or g.3268.peg.3973 or g.3268.peg.1014.
- D-Galactonate [extracellular space] + proton [extracellular space] <=> D-Galactonate [cytosol] + proton [cytosol]. D-galactonate transport via proton symport, reversible, encoded by g.3268.peg.5487.
- galactitol [extracellular space] + Phosphoenolpyruvate [cytosol] => Galactitol 1-phosphate [cytosol] + pyruvate [cytosol]. Galactitol transport via PEP:Pyr PTS, encoded by g.3268.peg.1847.
- D-Glucosamine [extracellular space] + Phosphoenolpyruvate [cytosol] => D-Glucosamine 6-phosphate [cytosol] + pyruvate [cytosol]. D-glucosamine transport via PEP:Pyr PTS, encoded by g.3268.peg.1847.
- glycolaldehyde [extracellular space] <=> glycolaldehyde [cytosol]. Glycoaldehydye reversible transport, no gene assigned.
- D-gluconate [extracellular space] + proton [extracellular space] <=> D-gluconate [cytosol] + proton [cytosol]. D-gluconate transport via proton symport, reversible, no gene assigned.
- ATP [cytosol] + D-glucose [extracellular space] + Water [cytosol] => ADP [cytosol] + D-glucose [cytosol] + proton [cytosol] + hydrogenphosphate [cytosol]. D-glucose transport via ABC system (EC 3.6.3.17), encoded by g.3268.peg.396.
- D-glucose [extracellular space] + Phosphoenolpyruvate [cytosol] => D-Glucose 6-phosphate [cytosol] + pyruvate [cytosol]. D-glucose transport via PEP:Pyr PTS, encoded by g.3268.peg.1847.
- ATP [cytosol] + L-glutamine [extracellular space] + Water [cytosol] => ADP [cytosol] + L-glutamine [cytosol] + proton [cytosol] + hydrogenphosphate [cytosol]. L-glutamine transport via ABC system (EC 3.6.3.21), encoded by (g.3268.peg.2363 or g.3268.peg.2826) and (g.3268.peg.4815 or g.3268.peg.1356) and (g.3268.peg.4700).
- L-glutamine [extracellular space] + proton [extracellular space] <=> L-glutamine [cytosol] + proton [cytosol]. L-glutamine reversible transport via proton symport, no gene assigned.
- ATP [cytosol] + L-glutamate(1-) [extracellular space] + Water [cytosol] => ADP [cytosol] + L-glutamate(1-) [cytosol] + proton [cytosol] + hydrogenphosphate [cytosol]. L-glutamate transport via ABC system (EC 3.6.3.21), encoded by (g.3268.peg.6667 or g.3268.peg.5922 or g.3268.peg.4550 or g.3268.peg.3239 or g.3268.peg.5766 or g.3268.peg.2585 or g.3268.peg.4399 or g.3268.peg.5060) and (g.3268.peg.2390 or g.3268.peg.3074 or g.3268.peg.6594 or g.3268.peg.5742) and (g.3268.peg.2980 or g.3268.peg.3475 or g.3268.peg.5591 or g.3268.peg.6304) and (g.3268.peg.3399 or g.3268.peg.2573).
- L-glutamate(1-) [extracellular space] + proton [extracellular space] <=> L-glutamate(1-) [cytosol] + proton [cytosol]. L-glutamate transport via proton symport, reversible, encoded by g.3268.peg.4513.
- ATP [cytosol] + Glycyl-L-asparagine [extracellular space] + Water [cytosol] => ADP [cytosol] + Glycyl-L-asparagine [cytosol] + proton [cytosol] + hydrogenphosphate [cytosol]. Glycyl-L-asparagine transport via ABC system, encoded by ((g.3268.peg.2687 or g.3268.peg.1115 or g.3268.peg.2313 or g.3268.peg.817 or g.3268.peg.2030 or g.3268.peg.6232 or g.3268.peg.464 or g.3268.peg.117)) or ((g.3268.peg.1868 or g.3268.peg.2728)) or ((g.3268.peg.2581 or g.3268.peg.2766 or g.3268.peg.2409 or g.3268.peg.973 or g.3268.peg.6558 or g.3268.peg.613 or g.3268.peg.1429 or g.3268.peg.6283)) or ((g.3268.peg.3820 or g.3268.peg.3803 or g.3268.peg.2276 or g.3268.peg.5873 or g.3268.peg.922 or g.3268.peg.3747 or g.3268.peg.692 or g.3268.peg.334 or g.3268.peg.1246 or g.3268.peg.2377 or g.3268.peg.3920)) or ((g.3268.peg.1628 or g.3268.peg.294 or g.3268.peg.2106 or g.3268.peg.3969 or g.3268.peg.6156)).
- ATP [cytosol] + Glycyl-L-aspartate [extracellular space] + Water [cytosol] => ADP [cytosol] + Glycyl-L-aspartate [cytosol] + proton [cytosol] + hydrogenphosphate [cytosol]. Glycyl-L-aspartate transport via ABC system, encoded by ((g.3268.peg.2687 or g.3268.peg.1115 or g.3268.peg.2313 or g.3268.peg.2030 or g.3268.peg.817 or g.3268.peg.464 or g.3268.peg.6232 or g.3268.peg.117)) or ((g.3268.peg.2728 or g.3268.peg.1868)) or ((g.3268.peg.1429 or g.3268.peg.613 or g.3268.peg.6283 or g.3268.peg.2766 or g.3268.peg.2581 or g.3268.peg.973 or g.3268.peg.6558 or g.3268.peg.2409)) or ((g.3268.peg.3820 or g.3268.peg.3803 or g.3268.peg.2276 or g.3268.peg.5873 or g.3268.peg.922 or g.3268.peg.3747 or g.3268.peg.692 or g.3268.peg.1246 or g.3268.peg.334 or g.3268.peg.2377 or g.3268.peg.3920)) or ((g.3268.peg.2106 or g.3268.peg.1628 or g.3268.peg.294 or g.3268.peg.6156 or g.3268.peg.3969)).
- ATP [cytosol] + glycine betaine [extracellular space] + Water [cytosol] => ADP [cytosol] + glycine betaine [cytosol] + proton [cytosol] + hydrogenphosphate [cytosol]. Glycine betaine transport via ABC system, encoded by ((g.3268.peg.4095)) or ((g.3268.peg.4804)).
- ATP [cytosol] + Glycerol 3-phosphate [extracellular space] + Water [cytosol] => ADP [cytosol] + Glycerol 3-phosphate [cytosol] + proton [cytosol] + hydrogenphosphate [cytosol]. sn-Glycerol 3-phosphate transport via ABC system (EC 3.6.3.20), encoded by ((g.3268.peg.2241 or g.3268.peg.5696 or g.3268.peg.583 or g.3268.peg.2532 or g.3268.peg.2671)) or ((g.3268.peg.738 or g.3268.peg.1971 or g.3268.peg.2612)) or ((g.3268.peg.2751 or g.3268.peg.2094)) or ((g.3268.peg.2765 or g.3268.peg.2804 or g.3268.peg.2503)).
- ATP [cytosol] + Gly-Cys [extracellular space] + Water [cytosol] => ADP [cytosol] + Gly-Cys [cytosol] + proton [cytosol] + hydrogenphosphate [cytosol]. Gly-Cys ABC transporter, encoded by ((g.3268.peg.2030 or g.3268.peg.817 or g.3268.peg.464 or g.3268.peg.6232 or g.3268.peg.117 or g.3268.peg.2687 or g.3268.peg.1115 or g.3268.peg.2313)) or ((g.3268.peg.2728 or g.3268.peg.1868)) or ((g.3268.peg.2581 or g.3268.peg.2766 or g.3268.peg.2409 or g.3268.peg.973 or g.3268.peg.6558 or g.3268.peg.613 or g.3268.peg.1429 or g.3268.peg.6283)) or ((g.3268.peg.3747 or g.3268.peg.692 or g.3268.peg.1246 or g.3268.peg.334 or g.3268.peg.2377 or g.3268.peg.3920 or g.3268.peg.3820 or g.3268.peg.3803 or g.3268.peg.2276 or g.3268.peg.922 or g.3268.peg.5873)) or ((g.3268.peg.6156 or g.3268.peg.3969 or g.3268.peg.2106 or g.3268.peg.1628 or g.3268.peg.294)).
- Glycerol [cytosol] <=> Glycerol [extracellular space]. Glycerol Transport via Channel, no gene assigned.
- ATP [cytosol] + Glycyl-L-glutamine [extracellular space] + Water [cytosol] => ADP [cytosol] + Glycyl-L-glutamine [cytosol] + proton [cytosol] + hydrogenphosphate [cytosol]. Glycyl-L-glutamine transport via ABC system, encoded by ((g.3268.peg.2313 or g.3268.peg.1115 or g.3268.peg.2687 or g.3268.peg.117 or g.3268.peg.464 or g.3268.peg.6232 or g.3268.peg.2030 or g.3268.peg.817)) or ((g.3268.peg.2728 or g.3268.peg.1868)) or ((g.3268.peg.2409 or g.3268.peg.6558 or g.3268.peg.973 or g.3268.peg.2581 or g.3268.peg.2766 or g.3268.peg.6283 or g.3268.peg.613 or g.3268.peg.1429)) or ((g.3268.peg.2276 or g.3268.peg.5873 or g.3268.peg.922 or g.3268.peg.3803 or g.3268.peg.3820 or g.3268.peg.2377 or g.3268.peg.334 or g.3268.peg.1246 or g.3268.peg.3920 or g.3268.peg.3747 or g.3268.peg.692)) or ((g.3268.peg.2106 or g.3268.peg.1628 or g.3268.peg.294 or g.3268.peg.6156 or g.3268.peg.3969)).
- ATP [cytosol] + Glycyl-L-glutamate [extracellular space] + Water [cytosol] => ADP [cytosol] + Glycyl-L-glutamate [cytosol] + proton [cytosol] + hydrogenphosphate [cytosol]. Glycyl-L-glutamate transport via ABC system, encoded by ((g.3268.peg.2313 or g.3268.peg.1115 or g.3268.peg.2687 or g.3268.peg.117 or g.3268.peg.6232 or g.3268.peg.464 or g.3268.peg.817 or g.3268.peg.2030)) or ((g.3268.peg.1868 or g.3268.peg.2728)) or ((g.3268.peg.1429 or g.3268.peg.613 or g.3268.peg.6283 or g.3268.peg.2766 or g.3268.peg.2581 or g.3268.peg.6558 or g.3268.peg.973 or g.3268.peg.2409)) or ((g.3268.peg.922 or g.3268.peg.5873 or g.3268.peg.2276 or g.3268.peg.3820 or g.3268.peg.3803 or g.3268.peg.3920 or g.3268.peg.1246 or g.3268.peg.334 or g.3268.peg.2377 or g.3268.peg.692 or g.3268.peg.3747)) or ((g.3268.peg.3969 or g.3268.peg.6156 or g.3268.peg.294 or g.3268.peg.1628 or g.3268.peg.2106)).
- Glycylleucine [extracellular space] + proton [extracellular space] => Glycylleucine [cytosol] + proton [cytosol]. Transport of Glycylleucine by the Apical Pept1 Amino Acid Transporters, encoded by ((g.3268.peg.6232 or g.3268.peg.464 or g.3268.peg.117 or g.3268.peg.817 or g.3268.peg.2030 or g.3268.peg.2313 or g.3268.peg.2687 or g.3268.peg.1115)) or ((g.3268.peg.1868 or g.3268.peg.2728)) or ((g.3268.peg.2766 or g.3268.peg.2581 or g.3268.peg.6558 or g.3268.peg.973 or g.3268.peg.2409 or g.3268.peg.1429 or g.3268.peg.613 or g.3268.peg.6283)) or ((g.3268.peg.692 or g.3268.peg.3747 or g.3268.peg.3920 or g.3268.peg.2377 or g.3268.peg.334 or g.3268.peg.1246 or g.3268.peg.3803 or g.3268.peg.3820 or g.3268.peg.5873 or g.3268.peg.922 or g.3268.peg.2276)) or ((g.3268.peg.6156 or g.3268.peg.3969 or g.3268.peg.2106 or g.3268.peg.1628 or g.3268.peg.294)).
- ATP [cytosol] + Glycyl-L-methionine [extracellular space] + Water [cytosol] => ADP [cytosol] + Glycyl-L-methionine [cytosol] + proton [cytosol] + hydrogenphosphate [cytosol]. Glycyl-L-methionine transport via ABC system, encoded by ((g.3268.peg.2030 or g.3268.peg.817 or g.3268.peg.117 or g.3268.peg.464 or g.3268.peg.6232 or g.3268.peg.1115 or g.3268.peg.2687 or g.3268.peg.2313)) or ((g.3268.peg.2728 or g.3268.peg.1868)) or ((g.3268.peg.6283 or g.3268.peg.1429 or g.3268.peg.613 or g.3268.peg.6558 or g.3268.peg.973 or g.3268.peg.2409 or g.3268.peg.2766 or g.3268.peg.2581)) or ((g.3268.peg.3920 or g.3268.peg.334 or g.3268.peg.1246 or g.3268.peg.2377 or g.3268.peg.692 or g.3268.peg.3747 or g.3268.peg.922 or g.3268.peg.5873 or g.3268.peg.2276 or g.3268.peg.3820 or g.3268.peg.3803)) or ((g.3268.peg.3969 or g.3268.peg.6156 or g.3268.peg.294 or g.3268.peg.1628 or g.3268.peg.2106)).
- ATP [cytosol] + Glycylphenylalanine [extracellular space] + Water [cytosol] => ADP [cytosol] + Glycylphenylalanine [cytosol] + proton [cytosol] + hydrogenphosphate [cytosol]. Glycyl-L-phenylalanine transport via ABC system, encoded by ((g.3268.peg.1115 or g.3268.peg.2687 or g.3268.peg.2313 or g.3268.peg.817 or g.3268.peg.2030 or g.3268.peg.117 or g.3268.peg.6232 or g.3268.peg.464)) or ((g.3268.peg.2728 or g.3268.peg.1868)) or ((g.3268.peg.1429 or g.3268.peg.613 or g.3268.peg.6283 or g.3268.peg.2766 or g.3268.peg.2581 or g.3268.peg.6558 or g.3268.peg.973 or g.3268.peg.2409)) or ((g.3268.peg.3920 or g.3268.peg.334 or g.3268.peg.1246 or g.3268.peg.2377 or g.3268.peg.692 or g.3268.peg.3747 or g.3268.peg.922 or g.3268.peg.5873 or g.3268.peg.2276 or g.3268.peg.3820 or g.3268.peg.3803)) or ((g.3268.peg.2106 or g.3268.peg.1628 or g.3268.peg.294 or g.3268.peg.6156 or g.3268.peg.3969)).
- ATP [cytosol] + Glycylproline [extracellular space] + Water [cytosol] => ADP [cytosol] + Glycylproline [cytosol] + proton [cytosol] + hydrogenphosphate [cytosol]. Glycyl-L-proline transport via ABC system, encoded by ((g.3268.peg.2030 or g.3268.peg.817 or g.3268.peg.117 or g.3268.peg.464 or g.3268.peg.6232 or g.3268.peg.1115 or g.3268.peg.2687 or g.3268.peg.2313)) or ((g.3268.peg.2728 or g.3268.peg.1868)) or ((g.3268.peg.2409 or g.3268.peg.6558 or g.3268.peg.973 or g.3268.peg.2581 or g.3268.peg.2766 or g.3268.peg.6283 or g.3268.peg.613 or g.3268.peg.1429)) or ((g.3268.peg.2276 or g.3268.peg.5873 or g.3268.peg.922 or g.3268.peg.3803 or g.3268.peg.3820 or g.3268.peg.2377 or g.3268.peg.334 or g.3268.peg.1246 or g.3268.peg.3920 or g.3268.peg.3747 or g.3268.peg.692)) or ((g.3268.peg.294 or g.3268.peg.1628 or g.3268.peg.2106 or g.3268.peg.3969 or g.3268.peg.6156)).
- ATP [cytosol] + Glycyl-L-tyrosine [extracellular space] + Water [cytosol] => ADP [cytosol] + Glycyl-L-tyrosine [cytosol] + proton [cytosol] + hydrogenphosphate [cytosol]. Glycyl-L-tyrosine transport via ABC system, encoded by ((g.3268.peg.2030 or g.3268.peg.817 or g.3268.peg.464 or g.3268.peg.6232 or g.3268.peg.117 or g.3268.peg.2687 or g.3268.peg.1115 or g.3268.peg.2313)) or ((g.3268.peg.1868 or g.3268.peg.2728)) or ((g.3268.peg.6283 or g.3268.peg.613 or g.3268.peg.1429 or g.3268.peg.2409 or g.3268.peg.6558 or g.3268.peg.973 or g.3268.peg.2581 or g.3268.peg.2766)) or ((g.3268.peg.3920 or g.3268.peg.2377 or g.3268.peg.1246 or g.3268.peg.334 or g.3268.peg.692 or g.3268.peg.3747 or g.3268.peg.5873 or g.3268.peg.922 or g.3268.peg.2276 or g.3268.peg.3803 or g.3268.peg.3820)) or ((g.3268.peg.1628 or g.3268.peg.294 or g.3268.peg.2106 or g.3268.peg.3969 or g.3268.peg.6156)).